Exchange and demand reactions in an organism or community that the file does not name
Subsystem of bin30.mdl (vicru93/Community-scale-metabolic-modelling-in-AD), a genome-scale metabolic model of an organism or community that the file does not name. It holds 72 reactions.

Boundary reactions, extracellular space, both ways: L-Rhamnose; Acetaldehyde; Deoxyadenosine; Calomide; Cbl; Guanosine; O2; Deoxycytidine; PPi; Enterobactin; Adenosine; Sulfate; Vitamin B12; Cl-; H+; K+; Adenine; L-Arginine; fe3; Thiamin; Deoxyinosine; Cytidine; n-Butanol; Ornithine; Thymidine; L-Glutamate; Deoxyguanosine; Riboflavin; Hg2+; L-Fucose; H2S2O3; Folate; H2S; CoA; D-Lactate; NH3; Inosine; Cd2+; Mg; CO2; Glucuronate; H2; Methanol; Formate; Deoxyuridine; Tetrathionate; H2O; Xylose; Co2+; Fe-enterochlin; Zn2+; NO; Na+; D-Galacturonate; Glycine; Fe2+; Sulfite; Nitrous oxide; Ethanol; Ca2+; Mn2+; Pyruvate; Phosphate; Oxalate; Cu2+; chromate; Uracil; Pb; Acetate; Uridine.

Boundary reactions, cytosol, leaves the system: glycogen(n-1); Biomass.